One subsystem of AGORA2 Cutibacterium acnes HL053PA2, a genome-scale metabolic model of Cutibacterium acnes HL053PA2, version 2.01: 9 reactions and 14 genes.

- D-Glutamate <-> L-glutamate in the cytosol. glutamate racemase (EC 5.1.1.3), encoded by 765067.3.324.peg.
- ATP + L-glutamate + proton <-> ADP + L-Glutamyl 1-phosphate in the cytosol. ATP:L-glutamate 1-phosphotransferase, encoded by WP_002515585.1 or WP_002548157.1 or HMPREF9565_RS02155.
- ATP + L-glutamate + Ammonium -> ADP + L-glutamine + proton + hydrogenphosphate in the cytosol. Glutamine Synthetase (EC 6.3.1.2), encoded by 765067.3.2120_18.peg or 765067.3.2128_18.peg.
- 2 L-glutamate + Nicotinamide adenine dinucleotide phosphate <-> 2-Oxoglutarate + L-glutamine + proton + Nicotinamide adenine dinucleotide phosphate - reduced in the cytosol. L-Glutamate:NADP+ oxidoreductase (transaminating) (EC 1.4.1.13), encoded by HMPREF9565_RS03655 and HMPREF9565_RS03650.
- L-glutamate + Water + Nicotinamide adenine dinucleotide phosphate <-> 2-Oxoglutarate + proton + Nicotinamide adenine dinucleotide phosphate - reduced + Ammonium in the cytosol. glutamate dehydrogenase (NADP) (EC 1.4.1.4), encoded by 765067.3.208_8.peg.
- 2-Oxoglutarate + L-glutamine + proton + Nicotinamide adenine dinucleotide - reduced -> 2 L-glutamate + Nicotinamide adenine dinucleotide in the cytosol. glutamate synthase (NADH2) (EC 1.4.1.13), encoded by 765067.3.1646_2.peg or 765067.3.1647_1.peg or 765067.3.860_2.peg.
- L-glutamate + Water + Nicotinamide adenine dinucleotide -> 2-Oxoglutarate + proton + Nicotinamide adenine dinucleotide - reduced + Ammonium in the cytosol. glutamate dehydrogenase (NAD) (EC 1.4.1.4), encoded by 765067.3.1448_7.peg.
- 1-Pyrroline-5-carboxylate + 2 Water + Nicotinamide adenine dinucleotide -> L-glutamate + proton + Nicotinamide adenine dinucleotide - reduced in the cytosol. 1-pyrroline-5-carboxylate dehydrogenase (EC 1.5.1.12), encoded by HMPREF9565_RS01220.
- L-Glutamate 5-semialdehyde + Water + Nicotinamide adenine dinucleotide -> L-glutamate + 2 proton + Nicotinamide adenine dinucleotide - reduced in the cytosol. 1-pyrroline-5-carboxylate dehydrogenase (EC 1.5.1.12), encoded by HMPREF9565_RS01220.

Subsystem: Glutamate metabolism